GCF_964252455.1 (pascalaldo/bigg_models_data): genome-scale metabolic model of an organism or community that the file does not name
File GCF_964252455.1.xml in the GitHub repository pascalaldo/bigg_models_data.

The model has 1355 reactions, 851 metabolites and 906 genes. Metabolites by compartment: cytosol 593, extracellular space 175, periplasm 83.
The model file names no subsystems; reactions are grouped by the subsystem or pathway that their identifiers have in BiGG, VMH, KEGG or MetaCyc, so a group may be only a fragment of its pathway.

Subsystems (reactions, genes):
- Reactions with no subsystem: 184, 8
- Transport: 122, 172
- Nucleotide Salvage Pathway: 89, 83
- Cofactor and Prosthetic Group Biosynthesis: 84, 79
- Alternate Carbon Metabolism: 80, 116
- Transport, Inner Membrane: 56, 57
- Nucleotide Metabolism: 42, 13
- Transport, extracellular: 30, 52
- Amino Acid Metabolism: 28, 6
- Glycolysis / Gluconeogenesis: 25, 39
- Inorganic Ion Transport and Metabolism: 25, 19
- Transport, Outer Membrane Porin: 23, 2
- Purine and Pyrimidine Biosynthesis: 22, 31
- Arginine and proline metabolism: 19, 18
- Methionine Metabolism: 19, 24
- Cell Envelope Biosynthesis: 19, 23
- Pyrimidine metabolism: 19, 7
- Valine, leucine, and isoleucine metabolism: 17, 15
- Tyrosine, Tryptophan, and Phenylalanine Metabolism: 17, 22
- Murein Recycling: 16, 11
- Pentose phosphate pathway: 14, 41
- Pyruvate metabolism: 13, 27
- Cofactor and Prosthetic Group Metabolism: 13, 16
- Threonine and Lysine Metabolism: 13, 20
- Butanoate metabolism: 12, 9
- ATP-driven transport: 12, 20
- Transport, Outer Membrane: 11, 0
- Glycerophospholipid metabolism: 11, 9
- Histidine metabolism: 10, 13
- Secondary transporters: 10, 7
- Murein Biosynthesis: 10, 6
- Starch and sucrose metabolism: 9, 11
- Alanine and Aspartate Metabolism: 9, 16
- Glycine and Serine Metabolism: 9, 16
- Carbohydrate Metabolism: 8, 9
- Fructose and mannose metabolism: 8, 12
- Purine metabolism: 8, 4
- Transport, ABC system: 8, 3
- Carbohydrates and related molecules: 8, 6
- Citric Acid Cycle: 7, 6
- Nucleotides and nucleic acids: 7, 3
- Oxidative Phosphorylation: 7, 17
- Amino acids and related molecules: 7, 7
- Membrane Lipid Metabolism: 6, 11
- PEP-dependent transporter: 6, 25
- Folate Metabolism: 6, 5
- Glutamate metabolism: 6, 12
- Metabolite Repair: 6, 1
- Central Metabolism: 5, 4
- Aromatic Compounds Degradation, B Ketoadipate pathway: 5, 0
- Fatty Acid Degradation: 5, 1
- Cysteine Metabolism: 5, 13
- Phenylalanine, tyrosine and tryptophan biosynthesis: 5, 4
- Alternate Carbon and Nitrogen source, Dipeptide Metabolism: 5, 1
- Transport of unknown mechanism: 5, 0
- Fatty Acid Metabolism: 4, 1
- Lipids: 4, 5
- Lysine biosynthesis: 4, 3
- Galactose metabolism: 4, 5
- Riboflavin metabolism: 3, 5
- Nucleotides: 3, 2
- Stickland Reaction: 3, 3
- Glycerolipid metabolism: 3, 3
- Glycine, serine and threonine metabolism: 3, 2
- Nicotinate and nicotinamide metabolism: 3, 2
- Cell Envelope Biosynthesis, Cellulose Metabolism: 3, 0
- Oxidoreduction of electron transfer metabolites: 3, 4
- NAD Metabolism: 3, 5
- Valine, leucine and isoleucine degradation: 3, 3
- Lipid Metabolism: 3, 3
- Anaplerotic Reactions: 3, 3
- Cell Wall/Membrane/Envelope Metabolism: 3, 3
- Phosphonate and phosphate metabolism: 3, 4
- Exchange and demand reactions: 3, 0
- Benzoate degradation: 2, 3
- Energy Production and Conversion: 2, 2
- PHAs Metabolism: 2, 0
- aminophosphonate metabolism: 2, 1
- Vitamin B12 and protoheme metabolism: 2, 1
- Aromatic Compound degradation: 2, 0
- ROS Detoxification: 2, 2
- Folate biosynthesis: 2, 0
- Alternate Carbon source: 2, 4
- Glyoxylate Metabolism: 2, 3
- Nitrite metabolism: 2, 1
- Amino acid metabolism: Valine, Leucine and Isoleucine biosynthesis: 2, 1
- Mannitol Metabolism: 2, 1
- Biomass and maintenance functions: 2, 1
- Aminosugar metabolism: 2, 1
- Alternate Carbon: 1, 1
- Pantothenate and CoA biosynthesis: 1, 0
- Aromatic Acid Breakdown: 1, 1
- Alternate Carbon, Butanediol Metabolism: 1, 2
- Coenzymes and prosthetic groups: 1, 1
- Purine metabolism (De novo): 1, 1
- IMP Biosynthesis: 1, 1
- Cofactor and Prosthetic Group Biosynthesis, Pantothenate and CoA Biosynthesis: 1, 1
- Lysine degradation: 1, 0
- Alternate Carbon and Nitrogen source, Amines and Polyamines Metabolism: 1, 1
- Energy Metabolism: 1, 1
- Transport, solvent extrusion: 1, 1
- Phosphate and sulfur: 1, 0
- Iron uptake and metabolism: 1, 0
- Membrane bioenergetics: 1, 1
- Putative Transporters: 1, 1
- Glutathione metabolism: 1, 1
- Glyoxylate and dicarboxylate metabolism: 1, 1
- Citrate cycle (TCA cycle): 1, 1
- Terpenoid backbone biosynthesis: 1, 1
- Methylglyoxal Metabolism: 1, 0
- Inositol phosphate metabolism: 1, 0
- Inositol Metabolism: 1, 0
- Sulfur metabolism: 1, 0
- Cofactor biosynthesis: Folate biosynthesis: 1, 1
- beta-Alanine metabolism: 1, 1
- Other: 1, 0
- NO3 transport: 1, 0
- Nitrogen metabolism: 1, 1
- TCA cycle: 1, 1
- Vitamins and Cofactor Biosynthesis: 1, 1
- CoA Biosynthesis: 1, 1
- Translation: 1, 1
- Raffinose Metabolism: 1, 1
- Alanine, aspartate and glutamate metabolism: 1, 1
- Thiamine metabolism: 1, 0
- Tryptophan metabolism: 1, 1
- Amino sugar and nucleotide sugar metabolism: 1, 1
- Channel-type facilitator: 1, 3

Biomass reaction Biomass reaction: 0.000223 10-Formyltetrahydrofolate + 0.513689 L-Alanine + 0.000223 S-Adenosyl-L-methionine + 0.295792 L-Arginine + 0.241055 L-Asparagine + 0.241055 L-Aspartate + 54.1248 ATP + 0.005205 Calcium + 0.005205 Chloride + 0.000576 Coenzyme A + 0.0001 Co2+ + 0.133508 CTP + 0.000709 Copper + 0.09158 L-Cysteine + 0.026166 DATP + 0.027017 DCTP + 0.027017 DGTP + 0.026166 DTTP + 0.000223 Flavin adenine dinucleotide oxidized + 0.006715 Fe2+ + 0.007808 Iron (Fe3+) + 0.26316 L-Glutamine + 0.26316 L-Glutamate + 0.612638 Glycine + 0.215096 GTP + 48.6015 H2O + 0.094738 L-Histidine + 0.290529 L-Isoleucine + 0.195193 Potassium + 0.450531 L-Leucine + 0.343161 L-Lysine + 0.153686 L-Methionine + 0.008675 Magnesium + 0.000223 5,10-Methylenetetrahydrofolate + 0.000691 Manganese + 0.0001 Menaquinol 8 + 0.001831 Nicotinamide adenine dinucleotide + 0.000447 Nicotinamide adenine dinucleotide phosphate + 0.185265 L-Phenylalanine + 0.221055 L-Proline + 0.000223 Pyridoxal 5'-phosphate + 0.000223 Riboflavin C17H20N4O6 + 0.215792 L-Serine + 0.004338 Sulfate + 0.000223 5,6,7,8-Tetrahydrofolate + 0.000223 Thiamine diphosphate + 0.253687 L-Threonine + 0.056843 L-Tryptophan + 0.137896 L-Tyrosine + 0.1 Undecaprenyl-diphospho-N-acetylmuramoyl-(N-acetylglucosamine)-L-ala-D-glu-meso-2,6-diaminopimeloyl-D-ala-D-ala + 0.144104 UTP + 0.423162 L-Valine + 0.000341 Zinc => 53.95 ADP + 53.95 H+ + 53.9457 Phosphate + 0.773903 Diphosphate